Metabolic pathways - Bosea sp. PAMC 26642 (part 7 of 9)
KEGG pathway bop01100
Organism: Bosea sp. PAMC 26642 (Prokaryotes > Bacteria > Alphaproteobacteria > Allobosea)
The steps and any description are KEGG's general ones. This genome's genes are matched to them by orthology.

Further reactions:
* 3-Sulfinylpyruvate <=> 3-Sulfino-L-alanine. 3-Sulfino-L-alanine + 2-Oxoglutarate <=> 3-Sulfinylpyruvate + L-Glutamate (R02619, EC 2.6.1.1). Catalysed by aspartate aminotransferase: AXW83_11105.
* L-Cysteine + [Enzyme]-cysteine <=> [Enzyme]-S-sulfanylcysteine. [Enzyme]-cysteine + L-Cysteine <=> [Enzyme]-S-sulfanylcysteine + L-Alanine (R07460, EC 2.8.1.7). Catalysed by cysteine desulfurase: AXW83_08035.
* Mercaptopyruvate <=> L-Cysteine. L-Cysteine + 2-Oxoglutarate <=> Mercaptopyruvate + Glutamate (R00896, EC 2.6.1.1). Catalysed by aspartate aminotransferase: AXW83_11105.
* Phosphoenolpyruvate <=> Pyruvate. Nucleoside triphosphate + Pyruvate <=> NDP + Phosphoenolpyruvate (R02320, EC 2.7.1.40). Catalysed by pyruvate kinase: AXW83_16780.
* Glycine + Glyoxylate <=> D-erythro-3-Hydroxyaspartate. D-erythro-3-Hydroxyaspartate <=> Glycine + Glyoxylate (R09718, EC 4.1.3.41). Catalysed by 3-hydroxy-D-aspartate aldolase: AXW83_23985.
* Glyoxylate <=> Glycolate. Glycolate + NAD+ <=> Glyoxylate + NADH + H+ (R00717, EC 1.1.1.26). Catalysed by glyoxylate reductase: AXW83_24660.
* 2-Oxoglutarate <=> Succinyl-CoA. 2-Oxoglutarate + CoA + NAD+ <=> Succinyl-CoA + CO2 + NADH + H+ (R08549, EC 1.2.1.105). Catalysed by 2-oxoglutarate dehydrogenase E1 component: sucA; dihydrolipoyl dehydrogenase: AXW83_07545, AXW83_16120; 2-oxoglutarate dehydrogenase E2 component (dihydrolipoamide succinyltransferase): AXW83_16105.
* D-Glutamate <=> D-Glutamine. D-Glutamine + H2O <=> D-Glutamate + Ammonia (R01579, EC 3.5.1.2). Catalysed by glutaminase: AXW83_20560; phosphoribosylformylglycinamidine synthase subunit PurQ / glutaminase: AXW83_19000.
* L-Glutamine <=> D-Glutamine (R00579, EC 5.1.1.10). Catalysed by amino-acid racemase: AXW83_10100.
* 5'-Methylthioadenosine <=> 5'-S-Methyl-5'-thioinosine. 5'-Methylthioadenosine + H2O <=> 5'-S-Methyl-5'-thioinosine + Ammonia (R09660, EC 3.5.4.31). Catalysed by 5-methylthioadenosine/S-adenosylhomocysteine deaminase: AXW83_12330, AXW83_24145.
* Succinate semialdehyde <=> 2,4-Dihydroxyhept-2-enedioate. Succinate semialdehyde + Pyruvate <=> 2,4-Dihydroxyhept-2-enedioate (R01647, EC 4.1.2.52). Catalysed by 4-hydroxy-2-oxoheptanedioate aldolase: AXW83_18975.
* 4-Hydroxybutanoic acid <=> Succinate semialdehyde. 4-Hydroxybutanoic acid + NAD+ <=> Succinate semialdehyde + NADH + H+ (R01644, EC 1.1.1.61). Catalysed by 4-hydroxybutyrate dehydrogenase: AXW83_17025.
* 2-Hydroxy-6-oxoocta-2,4,7-trienoate <=> 3-Vinylcatechol. 3-Vinylcatechol + Oxygen <=> 2-Hydroxy-6-oxoocta-2,4,7-trienoate (R05404, EC 1.13.11.2). Catalysed by catechol 2,3-dioxygenase: AXW83_20205.
* 2-Methylpropanoyl-CoA <=> 2-Methylprop-2-enoyl-CoA. 2-Methylpropanoyl-CoA + Acceptor <=> 2-Methylprop-2-enoyl-CoA + Reduced acceptor (R02661, EC 1.3.8.7). Catalysed by acyl-CoA dehydrogenase: AXW83_03400, AXW83_05475, AXW83_15285, AXW83_25475.
* 2-Methylprop-2-enoyl-CoA <=> (S)-3-Hydroxyisobutyryl-CoA. 2-Methylprop-2-enoyl-CoA + H2O <=> (S)-3-Hydroxyisobutyryl-CoA (R04224, EC 4.2.1.17). Catalysed by enoyl-CoA hydratase: AXW83_20510; 3-hydroxyacyl-CoA dehydrogenase / enoyl-CoA hydratase / 3-hydroxybutyryl-CoA epimerase: AXW83_00060.
* (S)-3-Hydroxyisobutyrate <=> (S)-Methylmalonate semialdehyde. (S)-3-Hydroxyisobutyrate + NAD+ <=> (S)-Methylmalonate semialdehyde + NADH + H+ (R05066, EC 1.1.1.31). Catalysed by 3-hydroxyisobutyrate dehydrogenase: AXW83_02385, AXW83_25955.
* (S)-Methylmalonate semialdehyde <=> Propanoyl-CoA. (S)-Methylmalonate semialdehyde + CoA + NAD+ <=> Propanoyl-CoA + CO2 + NADH + H+ (R00935, EC 1.2.1.27). Catalysed by malonate-semialdehyde dehydrogenase (acetylating) / methylmalonate-semialdehyde dehydrogenase: AXW83_25105.
* (S)-Methylmalonate semialdehyde <=> Methylmalonate. (S)-Methylmalonate semialdehyde + NAD+ + H2O <=> Methylmalonate + NADH + H+ (R03869, EC 1.2.1.3). Catalysed by aldehyde dehydrogenase (NAD+): AXW83_12410.
* (S)-Methylmalonate semialdehyde <=> L-3-Aminoisobutanoate. L-Alanine + (S)-Methylmalonate semialdehyde <=> Pyruvate + L-3-Aminoisobutanoate (R04187, EC 2.6.1.18). Catalysed by beta-alanine--pyruvate transaminase: AXW83_00085.
* D-Phenylalanine <=> Phenylpyruvate. D-Phenylalanine + H2O + Quinone <=> Phenylpyruvate + Ammonia + Hydroquinone (R01374, EC 1.4.5.1). Catalysed by D-amino-acid dehydrogenase: AXW83_14805.
* D-Phenylalanine <=> Phenylpyruvate. D-Phenylalanine + 2-Oxoglutarate <=> Phenylpyruvate + D-Glutamate (R01582, EC 2.6.1.21). Catalysed by D-alanine transaminase: AXW83_01775.
* 2-Phenylacetamide <=> Phenylacetic acid. 2-Phenylacetamide + H2O <=> Phenylacetic acid + Ammonia (R02540, EC 3.5.1.4). Catalysed by amidase: AXW83_16915, AXW83_20915.
* Benzene-1,2,4-triol <=> 2-Maleylacetate. Benzene-1,2,4-triol + Oxygen <=> 2-Maleylacetate (R03891, EC 1.13.11.37). Catalysed by hydroxyquinol 1,2-dioxygenase: AXW83_24115.
* Benzene-1,2,4-triol <=> 3-Hydroxy-cis,cis-muconate. Benzene-1,2,4-triol + Oxygen <=> 3-Hydroxy-cis,cis-muconate (R04061, EC 1.13.11.37). Catalysed by hydroxyquinol 1,2-dioxygenase: AXW83_24115.
* 3-Fumarylpyruvate <=> Fumarate + Pyruvate. 3-Fumarylpyruvate + H2O <=> Fumarate + Pyruvate (R01085, EC 3.7.1.20). Catalysed by fumarylpyruvate hydrolase: AXW83_19735.
* (S)-4-Hydroxymandelate <=> 4-Hydroxyphenylglyoxylate. (S)-4-Hydroxymandelate + Oxygen <=> 4-Hydroxyphenylglyoxylate + Hydrogen peroxide (R06633, EC 1.1.3.46). Catalysed by 4-hydroxymandelate oxidase: AXW83_15230.
* Mandelonitrile <=> Prunasin. Prunasin + H2O <=> Mandelonitrile + D-Glucose (R02558, EC 3.2.1.21). Catalysed by beta-glucosidase: AXW83_10565.
* Prunasin <=> Amygdalin. Prunasin + D-Glucose <=> Amygdalin + H2O (R02985, EC 3.2.1.21). Catalysed by beta-glucosidase: AXW83_10565.
* Quercetin <=> Isoquercitrin. Isoquercitrin + H2O <=> Quercetin + beta-D-Glucose (R13065, EC 3.2.1.21). Catalysed by beta-glucosidase: AXW83_10565.
* Itaconate <=> Itaconyl-CoA. ATP + Itaconate + CoA <=> ADP + Orthophosphate + Itaconyl-CoA (R02404, EC 6.2.1.5). Catalysed by succinyl-CoA synthetase alpha subunit: AXW83_16095; succinyl-CoA synthetase beta subunit: sucC.
* 2-Deoxy-5-keto-D-gluconic acid 6-phosphate <=> 2-Deoxy-5-keto-D-gluconic acid. 2-Deoxy-5-keto-D-gluconic acid + ATP <=> 2-Deoxy-5-keto-D-gluconic acid 6-phosphate + ADP (R05661, EC 2.7.1.92). Catalysed by 5-dehydro-2-deoxygluconokinase: AXW83_25575.
* GTP <=> GMP. GTP + H2O <=> GMP + Diphosphate (R00426, EC 3.6.1.9). Catalysed by nucleoside triphosphate diphosphatase: AXW83_07470.
* GTP <=> Guanosine 3'-diphosphate 5'-triphosphate. ATP + GTP <=> AMP + Guanosine 3'-diphosphate 5'-triphosphate (R00429, EC 2.7.6.5). Catalysed by GTP diphosphokinase / guanosine-3',5'-bis(diphosphate) 3'-diphosphatase: AXW83_03625.
* Guanosine 3'-diphosphate 5'-triphosphate <=> Guanosine 3',5'-bis(diphosphate). Guanosine 3'-diphosphate 5'-triphosphate + H2O <=> Guanosine 3',5'-bis(diphosphate) + Orthophosphate (R03409, EC 3.6.1.11, 3.6.1.40). Catalysed by exopolyphosphatase / guanosine-5'-triphosphate,3'-diphosphate pyrophosphatase: AXW83_03190, AXW83_05730.
* Guanosine 3',5'-bis(diphosphate) <=> GDP. Guanosine 3',5'-bis(diphosphate) + H2O <=> GDP + Diphosphate (R00336, EC 3.1.7.2). Catalysed by GTP diphosphokinase / guanosine-3',5'-bis(diphosphate) 3'-diphosphatase: AXW83_03625.
* GDP <=> GTP. GTP + Pyruvate <=> GDP + Phosphoenolpyruvate (R00430, EC 2.7.1.40). Catalysed by pyruvate kinase: AXW83_16780.
* GTP <=> 3',5'-Cyclic GMP. GTP <=> 3',5'-Cyclic GMP + Diphosphate (R00434, EC 4.6.1.1). Catalysed by adenylate cyclase: AXW83_02290, AXW83_17625, AXW83_21775.
* Guanine <=> GMP. GMP + Diphosphate <=> Guanine + 5-Phospho-alpha-D-ribose 1-diphosphate (R01229, EC 2.4.2.22, 2.4.2.8). Catalysed by hypoxanthine phosphoribosyltransferase: AXW83_17400; xanthine phosphoribosyltransferase: AXW83_09245.
* Xanthine <=> Xanthosine 5'-phosphate. Xanthosine 5'-phosphate + Diphosphate <=> Xanthine + 5-Phospho-alpha-D-ribose 1-diphosphate (R02142, EC 2.4.2.22, 2.4.2.8). Catalysed by hypoxanthine phosphoribosyltransferase: AXW83_17400; xanthine phosphoribosyltransferase: AXW83_09245.
* Xanthosine 5'-phosphate <=> Xanthosine. Xanthosine 5'-phosphate + H2O <=> Xanthosine + Orthophosphate (R02719, EC 3.1.3.5). Catalysed by 5'/3'-nucleotidase: AXW83_07855; 5'-nucleotidase / UDP-sugar diphosphatase: AXW83_14570.
* Xanthosine <=> Xanthine. Xanthosine + Orthophosphate <=> Xanthine + alpha-D-Ribose 1-phosphate (R02297, EC 2.4.2.1). Catalysed by purine-nucleoside phosphorylase: AXW83_01540.
* dGTP <=> dGMP. dGTP + H2O <=> dGMP + Diphosphate (R01855, EC 3.6.1.-). Catalysed by XTP/dITP diphosphohydrolase: AXW83_01470.
* Deoxyguanosine <=> dGMP. dGMP + H2O <=> Deoxyguanosine + Orthophosphate (R01968, EC 3.1.3.5, 3.1.3.89). Catalysed by 5'/3'-nucleotidase: AXW83_07855; 5'-nucleotidase: AXW83_13640; 5'-nucleotidase / UDP-sugar diphosphatase: AXW83_14570.
* Deoxyguanosine <=> Guanine. Deoxyguanosine + Orthophosphate <=> Guanine + 2-Deoxy-D-ribose 1-phosphate (R01969, EC 2.4.2.1). Catalysed by purine-nucleoside phosphorylase: AXW83_01540.
* Dihydrofolate <=> Folate. Dihydrofolate + NAD+ <=> Folate + NADH + H+ (R02235, EC 1.5.1.3). Catalysed by dihydrofolate reductase: AXW83_10145.
* Folate <=> Tetrahydrofolate. Tetrahydrofolate + 2 NAD+ <=> Folate + 2 NADH + 2 H+ (R00937, EC 1.5.1.3). Catalysed by dihydrofolate reductase: AXW83_10145.
* Tetrahydrofolate <=> 10-Formyltetrahydrofolate. 10-Formyltetrahydrofolate + H2O <=> Formate + Tetrahydrofolate (R00944, EC 3.5.1.10). Catalysed by formyltetrahydrofolate deformylase: purU (AXW83_05430).
* Folinic acid <=> 5,10-Methenyltetrahydrofolate. ATP + Folinic acid + H+ <=> ADP + Orthophosphate + 5,10-Methenyltetrahydrofolate (R02301, EC 6.3.3.2). Catalysed by 5-formyltetrahydrofolate cyclo-ligase: AXW83_13855.
* Tetrahydrofolate <=> 10-Formyltetrahydrofolate. L-Methionyl-tRNA + 10-Formyltetrahydrofolate <=> Tetrahydrofolate + N-Formylmethionyl-tRNA (R03940, EC 2.1.2.9). Catalysed by methionyl-tRNA formyltransferase: AXW83_24945.
* Tetrahydrofolate <=> 5,10-Methenyltetrahydrofolate. 5'-Phosphoribosylglycinamide + 5,10-Methenyltetrahydrofolate + H2O <=> 5'-Phosphoribosyl-N-formylglycinamide + Tetrahydrofolate (R04326, EC 2.1.2.2). Catalysed by phosphoribosylglycinamide formyltransferase 1: AXW83_05700.
* Folate <=> Tetrahydrofolate. Tetrahydrofolate + 2 NADP+ <=> Folate + 2 NADPH + 2 H+ (R00940, EC 1.5.1.3). Catalysed by dihydrofolate reductase: AXW83_10145.
* Dihydrofolate <=> Folate. Dihydrofolate + NADP+ <=> Folate + NADPH + H+ (R02236, EC 1.5.1.3). Catalysed by dihydrofolate reductase: AXW83_10145.
* L-Methionine <=> Methanethiol. O-Acetyl-L-homoserine + Methanethiol <=> L-Methionine + Acetate (R00651, EC 2.5.1.49). Catalysed by O-acetylhomoserine (thiol)-lyase: AXW83_03930.
* Thiosulfate <=> Sulfite. Thiosulfate + Cyanide ion <=> Sulfite + Thiocyanate (R01931, EC 2.8.1.1). Catalysed by thiosulfate/3-mercaptopyruvate sulfurtransferase: AXW83_07360, sseA.
* AMP <=> Adenine. AMP + H2O <=> Adenine + D-Ribose 5-phosphate (R00182, EC 3.2.2.4). Catalysed by AMP nucleosidase: AXW83_21440.
* Adenosine <=> Adenine. Adenosine + Orthophosphate <=> Adenine + alpha-D-Ribose 1-phosphate (R01561, EC 2.4.2.1). Catalysed by purine-nucleoside phosphorylase: AXW83_01540; purine-nucleoside/S-methyl-5'-thioadenosine phosphorylase / adenosine deaminase: AXW83_11445.
* AMP <=> Adenine. AMP + Diphosphate <=> Adenine + 5-Phospho-alpha-D-ribose 1-diphosphate (R00190, EC 2.4.2.7). Catalysed by adenine phosphoribosyltransferase: AXW83_11645.
* ATP <=> AMP. ATP + H2O <=> AMP + Diphosphate (R00087, EC 3.6.1.9). Catalysed by nucleoside triphosphate diphosphatase: AXW83_07470.
* ATP <=> 3',5'-Cyclic AMP. ATP <=> 3',5'-Cyclic AMP + Diphosphate (R00089, EC 4.6.1.1). Catalysed by adenylate cyclase: AXW83_02290, AXW83_17625, AXW83_21775.
* 3',5'-Cyclic AMP <=> AMP. 3',5'-Cyclic AMP + H2O <=> AMP (R00191, EC 3.1.4.53). Catalysed by 3',5'-cyclic-AMP phosphodiesterase: AXW83_18045, AXW83_18720.
* dATP <=> dADP. dATP + Pyruvate <=> dADP + Phosphoenolpyruvate (R01138, EC 2.7.1.40). Catalysed by pyruvate kinase: AXW83_16780.
* dADP <=> dAMP. ATP + dAMP <=> ADP + dADP (R01547, EC 2.7.4.3). Catalysed by adenylate kinase: AXW83_08510.
* dAMP <=> Deoxyadenosine. dAMP + H2O <=> Deoxyadenosine + Orthophosphate (R02088, EC 3.1.3.5, 3.1.3.89). Catalysed by 5'/3'-nucleotidase: AXW83_07855; 5'-nucleotidase: AXW83_13640; 5'-nucleotidase / UDP-sugar diphosphatase: AXW83_14570.
* Deoxyadenosine <=> Adenine. Deoxyadenosine + Orthophosphate <=> Adenine + 2-Deoxy-D-ribose 1-phosphate (R02557, EC 2.4.2.1). Catalysed by purine-nucleoside phosphorylase: AXW83_01540.
* Sulfite <=> Sulfate. Sulfite + Oxygen + H2O <=> Sulfate + Hydrogen peroxide (R00533, EC 1.8.3.1). Catalysed by sulfite oxidase: AXW83_11200.
* Methanesulfonic acid <=> Sulfite. Methanesulfonic acid + Reduced FMN + Oxygen <=> FMN + Sulfite + H2O + Formaldehyde (R10206, EC 1.14.14.34, 1.14.14.5). Catalysed by alkanesulfonate monooxygenase: AXW83_05115.
* Methanethiol <=> Dimethyl sulfide. S-Adenosyl-L-methionine + Methanethiol <=> S-Adenosyl-L-homocysteine + Dimethyl sulfide (R11546, EC 2.1.1.334). Catalysed by methanethiol S-methyltransferase: AXW83_20085.
* L-Methionine <=> Methanethiol. L-Methionine + H2O <=> Methanethiol + Ammonia + 2-Oxobutanoate (R00654, EC 4.4.1.11). Catalysed by methionine-gamma-lyase: AXW83_01840.
* Cob(I)yrinate a,c diamide <=> Adenosyl cobyrinate a,c diamide. Cob(I)yrinate a,c diamide + ATP <=> Adenosyl cobyrinate a,c diamide + Triphosphate (R05220, EC 2.5.1.17). Catalysed by cob(I)alamin adenosyltransferase: AXW83_17715; cob(I)alamin adenosyltransferase: AXW83_22120.
* 1-(5'-Phosphoribosyl)-5-amino-4-imidazolecarboxamide <=> 5-Amino-4-imidazolecarboxyamide. 1-(5'-Phosphoribosyl)-5-amino-4-imidazolecarboxamide + Diphosphate <=> 5-Amino-4-imidazolecarboxyamide + 5-Phospho-alpha-D-ribose 1-diphosphate (R04378, EC 2.4.2.7). Catalysed by adenine phosphoribosyltransferase: AXW83_11645.
* Hypoxanthine <=> Adenine. Adenine + H2O <=> Hypoxanthine + Ammonia (R01244, EC 3.5.4.2). Catalysed by adenine deaminase: AXW83_05595.
* Hypoxanthine <=> Deoxyinosine. Deoxyinosine + Orthophosphate <=> Hypoxanthine + 2-Deoxy-D-ribose 1-phosphate (R02748, EC 2.4.2.1). Catalysed by purine-nucleoside phosphorylase: AXW83_01540.
* IMP <=> Hypoxanthine. IMP + Diphosphate <=> Hypoxanthine + 5-Phospho-alpha-D-ribose 1-diphosphate (R01132, EC 2.4.2.8). Catalysed by hypoxanthine phosphoribosyltransferase: AXW83_17400.
* Dimethylallyl diphosphate <=> tRNA containing 6-isopentenyladenosine. Dimethylallyl diphosphate + tRNA adenine <=> Diphosphate + tRNA containing 6-isopentenyladenosine (R01122, EC 2.5.1.75). Catalysed by tRNA dimethylallyltransferase: AXW83_10110.
* D-Fructose <=> D-Fructose 6-phosphate. ATP + D-Fructose <=> ADP + D-Fructose 6-phosphate (R00760, EC 2.7.1.4). Catalysed by fructokinase: AXW83_06735, AXW83_19960.
* D-Fructose 1-phosphate <=> Glycerone phosphate. D-Fructose 1-phosphate <=> Glycerone phosphate + D-Glyceraldehyde (R02568, EC 4.1.2.13). Catalysed by fructose-bisphosphate aldolase, class II: AXW83_13905, AXW83_23765.
* D-Mannose <=> D-Mannose 6-phosphate. Protein N(pi)-phospho-L-histidine + D-Mannose <=> Protein histidine + D-Mannose 6-phosphate (R02630, EC 2.7.1.191). Catalysed by mannose PTS system EIIA component: AXW83_20745.
* alpha-D-Glucose <=> beta-D-Glucose (R01602, EC 5.1.3.3). Catalysed by aldose 1-epimerase: AXW83_02090, AXW83_08800, AXW83_20410.
* beta-D-Glucose <=> beta-D-Glucose 6-phosphate. ATP + beta-D-Glucose <=> ADP + beta-D-Glucose 6-phosphate (R01600, EC 2.7.1.2). Catalysed by glucokinase: AXW83_11770.
* CTP <=> CMP. CTP + H2O <=> CMP + Diphosphate (R00515, EC 3.6.1.9, 3.6.1.-). Catalysed by nucleoside triphosphate diphosphatase: AXW83_07470; nucleoside triphosphate pyrophosphatase: AXW83_02655, AXW83_19350.
* CMP <=> Cytidine. CMP + H2O <=> Cytidine + Orthophosphate (R00511, EC 3.1.3.5). Catalysed by 5'/3'-nucleotidase: AXW83_07855; 5'-nucleotidase / UDP-sugar diphosphatase: AXW83_14570.
* Cytidine <=> Uridine. Cytidine + H2O <=> Uridine + Ammonia (R01878, EC 3.5.4.5). Catalysed by cytidine deaminase: AXW83_01535.
* Uracil <=> Cytosine. Cytosine + H2O <=> Uracil + Ammonia (R00974, EC 3.5.4.1). Catalysed by cytosine/creatinine deaminase: AXW83_21125.
* CDP <=> CMP. ATP + CMP <=> ADP + CDP (R00512, EC 2.7.4.25). Catalysed by CMP/dCMP kinase: AXW83_20805.
* dCTP <=> dUTP. dCTP + H2O <=> dUTP + Ammonia (R02325, EC 3.5.4.13). Catalysed by dCTP deaminase: AXW83_20160.
* dUDP <=> dUMP. ATP + dUMP <=> ADP + dUDP (R02098, EC 2.7.4.9). Catalysed by dTMP kinase: AXW83_07425.
* L-Lysine <=> (3S)-3,6-Diaminohexanoate (R00461, EC 5.4.3.2). Catalysed by lysine 2,3-aminomutase: AXW83_25050.
* D-Lysine <=> 6-Amino-2-oxohexanoate. D-Lysine + 2-Oxo acid <=> 6-Amino-2-oxohexanoate + D-Amino acid (R02851, EC 2.6.1.21). Catalysed by D-alanine transaminase: AXW83_01775.
* L-Serine <=> D-Serine (R00589, EC 5.1.1.10). Catalysed by amino-acid racemase: AXW83_10100.
* L-Serine <=> 5,10-Methylenetetrahydromethanopterin. L-Serine + 5,6,7,8-Tetrahydromethanopterin <=> 5,10-Methylenetetrahydromethanopterin + Glycine + H2O (R09099, EC 2.1.2.1). Catalysed by glycine hydroxymethyltransferase: glyA, AXW83_09155.
* N-Acetyl-D-glucosamine <=> N-Acetyl-alpha-D-glucosamine 1-phosphate. N-Acetyl-D-glucosamine + ATP <=> N-Acetyl-alpha-D-glucosamine 1-phosphate + ADP (R08968, EC 2.7.1.162, 2.7.1.-). Catalysed by N-acetylmuramate 1-kinase: AXW83_20715.
* Chitobiose <=> N-Acetyl-D-glucosamine. Chitobiose + H2O <=> 2 N-Acetyl-D-glucosamine (R00022, EC 3.2.1.52). Catalysed by beta-N-acetylhexosaminidase: AXW83_07900.
* Uroporphyrinogen I <=> Coproporphyrinogen I. Uroporphyrinogen I <=> Coproporphyrinogen I + 4 CO2 (R04972, EC 4.1.1.37). Catalysed by uroporphyrinogen decarboxylase: AXW83_19340.
* Heme <=> Heme O. Heme + H2O + trans,trans-Farnesyl diphosphate <=> Heme O + Diphosphate (R07411, EC 2.5.1.141). Catalysed by heme o synthase: AXW83_00410.
* Heme O <=> Heme A. Heme O + H2O + 2 Acceptor <=> Heme A + 2 Reduced acceptor (R07412, EC 1.17.99.9). Catalysed by heme a synthase: AXW83_03920.
* Hydroxyproline <=> L-1-Pyrroline-3-hydroxy-5-carboxylate. Hydroxyproline + NAD+ <=> L-1-Pyrroline-3-hydroxy-5-carboxylate + NADH + H+ (R03291, EC 1.5.1.2). Catalysed by pyrroline-5-carboxylate reductase: AXW83_11555.
* Hydroxyproline <=> L-1-Pyrroline-3-hydroxy-5-carboxylate. Hydroxyproline + NADP+ <=> L-1-Pyrroline-3-hydroxy-5-carboxylate + NADPH + H+ (R03293, EC 1.5.1.2). Catalysed by pyrroline-5-carboxylate reductase: AXW83_11555.
* L-Proline <=> D-Proline (R01255, EC 5.1.1.4). Catalysed by proline racemase: AXW83_19965.
* alpha-D-Ribose 1-phosphate <=> D-Ribose 5-phosphate (R01057, EC 5.4.2.2, 5.4.2.7). Catalysed by phosphoglucomutase: AXW83_20905; phosphopentomutase: AXW83_25900; phosphomannomutase / phosphoglucomutase: AXW83_20310.
* UMP <=> UTP. UTP + H2O <=> UMP + Diphosphate (R00662, EC 3.6.1.9, 3.6.1.-). Catalysed by nucleoside triphosphate diphosphatase: AXW83_07470; nucleoside triphosphate pyrophosphatase: AXW83_02655, AXW83_19350.
* UMP <=> Uridine. UMP + H2O <=> Uridine + Orthophosphate (R00963, EC 3.1.3.5). Catalysed by 5'/3'-nucleotidase: AXW83_07855; 5'-nucleotidase / UDP-sugar diphosphatase: AXW83_14570.
* UMP <=> Uracil. UMP + Diphosphate <=> Uracil + 5-Phospho-alpha-D-ribose 1-diphosphate (R00966, EC 2.4.2.9). Catalysed by uracil phosphoribosyltransferase: AXW83_00630.
* Riboflavin <=> FMN. FMN + H2O <=> Riboflavin + Orthophosphate (R00548, EC 3.1.3.2). Catalysed by acid phosphatase (class A): AXW83_09065.
* Thiamin diphosphate <=> Thiamin monophosphate. Thiamin diphosphate + H2O <=> Thiamin monophosphate + Orthophosphate (R00615, EC 3.6.1.-). Catalysed by ribosome biogenesis GTPase / thiamine phosphate phosphatase: AXW83_08345.
* Thiamin diphosphate <=> Thiamin triphosphate. Thiamin diphosphate + ADP <=> Thiamin triphosphate + AMP (R11319, EC 2.7.4.3). Catalysed by adenylate kinase: AXW83_08510.
* Inositol 1-phosphate <=> myo-Inositol. Inositol 1-phosphate + H2O <=> myo-Inositol + Orthophosphate (R01185, EC 3.1.3.25). Catalysed by myo-inositol-1(or 4)-monophosphatase: AXW83_00250, AXW83_13925, AXW83_25595.
* myo-Inositol <=> 2,4,6/3,5-Pentahydroxycyclohexanone. myo-Inositol + NAD+ <=> 2,4,6/3,5-Pentahydroxycyclohexanone + NADH + H+ (R01183, EC 1.1.1.18). Catalysed by myo-inositol 2-dehydrogenase / D-chiro-inositol 1-dehydrogenase: AXW83_25590.
* 2,4,6/3,5-Pentahydroxycyclohexanone <=> 3D-3,5/4-Trihydroxycyclohexane-1,2-dione. 2,4,6/3,5-Pentahydroxycyclohexanone <=> 3D-3,5/4-Trihydroxycyclohexane-1,2-dione + H2O (R02782, EC 4.2.1.44). Catalysed by inosose dehydratase: AXW83_25565.
* 3D-3,5/4-Trihydroxycyclohexane-1,2-dione <=> 5-Deoxy-D-glucuronate. 3D-3,5/4-Trihydroxycyclohexane-1,2-dione + H2O <=> 5-Deoxy-D-glucuronate (R08603, EC 3.7.1.22). Catalysed by 3D-(3,5/4)-trihydroxycyclohexane-1,2-dione acylhydrolase (decyclizing): AXW83_25570.
* 5-Deoxy-D-glucuronate <=> 2-Deoxy-5-keto-D-gluconic acid (R08503, EC 5.3.1.30). Catalysed by 5-deoxy-glucuronate isomerase: AXW83_25560.
* Menaquinone <=> Menaquinol. Menaquinone + H+ + NADH <=> Menaquinol + NAD+ (R02964, EC 1.6.5.2). Catalysed by NAD(P)H dehydrogenase (quinone): AXW83_10500.
* 2-Polyprenyl-6-methoxyphenol <=> 2-Polyprenyl-6-methoxy-1,4-benzoquinone. 2-Polyprenyl-6-methoxyphenol + Oxygen <=> 2-Polyprenyl-6-methoxy-1,4-benzoquinone + H2O (R08773, EC 1.14.13.-). Catalysed by 2-octaprenyl-6-methoxyphenol hydroxylase: AXW83_07335, AXW83_19225.
* 2-Polyprenyl-6-methoxy-1,4-benzoquinone <=> 2-Polyprenyl-3-methyl-6-methoxy-1,4-benzoquinone. 2-Polyprenyl-6-methoxy-1,4-benzoquinone + S-Adenosyl-L-methionine <=> 2-Polyprenyl-3-methyl-6-methoxy-1,4-benzoquinone + S-Adenosyl-L-homocysteine (R08774). Catalysed by demethylmenaquinone methyltransferase / 2-methoxy-6-polyprenyl-1,4-benzoquinol methylase: AXW83_20495.
* Links Ubiquinol and Ubiquinone. 2 Ubiquinol + Oxygen + 4 H+ <=> 2 Ubiquinone + 2 H2O + 4 H+ (R11325, EC 7.1.1.7). Catalysed by cytochrome bd ubiquinol oxidase subunit I: AXW83_00560, AXW83_04695; cytochrome bd ubiquinol oxidase subunit II: AXW83_00555, AXW83_04690.
* meso-2,6-Diaminoheptanedioate <=> UDP-N-acetylmuramoyl-L-alanyl-gamma-D-glutamyl-meso-2,6-diaminopimelate. ATP + UDP-N-acetylmuramoyl-L-alanyl-D-glutamate + meso-2,6-Diaminoheptanedioate <=> ADP + Orthophosphate + UDP-N-acetylmuramoyl-L-alanyl-gamma-D-glutamyl-meso-2,6-diaminopimelate (R02788, EC 6.3.2.13). Catalysed by UDP-N-acetylmuramoyl-L-alanyl-D-glutamate--2,6-diaminopimelate ligase: AXW83_10415.
* UDP-N-acetylmuramoyl-L-alanyl-gamma-D-glutamyl-meso-2,6-diaminopimelate <=> UDP-N-acetylmuramoyl-L-alanyl-D-glutamyl-6-carboxy-L-lysyl-D-alanyl-D-alanine. ATP + UDP-N-acetylmuramoyl-L-alanyl-gamma-D-glutamyl-meso-2,6-diaminopimelate + D-Alanyl-D-alanine <=> ADP + Orthophosphate + UDP-N-acetylmuramoyl-L-alanyl-D-glutamyl-6-carboxy-L-lysyl-D-alanyl-D-alanine (R04617, EC 6.3.2.10). Catalysed by UDP-N-acetylmuramoyl-tripeptide--D-alanyl-D-alanine ligase: AXW83_10410.
* UDP-N-acetylmuramoyl-L-alanyl-D-glutamyl-6-carboxy-L-lysyl-D-alanyl-D-alanine <=> Undecaprenyl-diphospho-N-acetylmuramoyl-L-alanyl-D-glutamyl-meso-2,6-diaminopimeloyl-D-alanyl-D-alanine. UDP-N-acetylmuramoyl-L-alanyl-D-glutamyl-6-carboxy-L-lysyl-D-alanyl-D-alanine + di-trans,poly-cis-Undecaprenyl phosphate <=> UMP + Undecaprenyl-diphospho-N-acetylmuramoyl-L-alanyl-D-glutamyl-meso-2,6-diaminopimeloyl-D-alanyl-D-alanine (R05630, EC 2.7.8.13). Catalysed by phospho-N-acetylmuramoyl-pentapeptide-transferase: mraY (AXW83_10405).
* Undecaprenyl-diphospho-N-acetylmuramoyl-L-alanyl-D-glutamyl-meso-2,6-diaminopimeloyl-D-alanyl-D-alanine <=> Undecaprenyl-diphospho-N-acetylmuramoyl-(N-acetylglucosamine)-L-alanyl-D-glutamyl-meso-2,6-diaminopimeloyl-D-alanyl-D-alanine. Undecaprenyl-diphospho-N-acetylmuramoyl-L-alanyl-D-glutamyl-meso-2,6-diaminopimeloyl-D-alanyl-D-alanine + UDP-N-acetyl-alpha-D-glucosamine <=> Undecaprenyl-diphospho-N-acetylmuramoyl-(N-acetylglucosamine)-L-alanyl-D-glutamyl-meso-2,6-diaminopimeloyl-D-alanyl-D-alanine + UDP (R05032, EC 2.4.1.227). Catalysed by UDP-N-acetylglucosamine--N-acetylmuramyl-(pentapeptide) pyrophosphoryl-undecaprenol N-acetylglucosamine transferase: AXW83_10385.
* UDP-glucose <=> D-Glucose 1-phosphate. UDP-glucose + H2O <=> UMP + D-Glucose 1-phosphate (R00287, EC 3.6.1.9). Catalysed by nucleoside triphosphate diphosphatase: AXW83_07470.
* Sucrose <=> D-Glucose + D-Fructose. Sucrose + H2O <=> D-Fructose + D-Glucose (R00801, EC 3.2.1.20). Catalysed by alpha-glucosidase: AXW83_05265.
* alpha,alpha'-Trehalose 6-phosphate <=> alpha,alpha-Trehalose. alpha,alpha'-Trehalose 6-phosphate + H2O <=> alpha,alpha-Trehalose + Orthophosphate (R02778, EC 3.1.3.12). Catalysed by trehalose 6-phosphate phosphatase: AXW83_25210.
* Cellobiose <=> D-Glucose. Cellobiose + H2O <=> 2 D-Glucose (R00306, EC 3.2.1.21). Catalysed by beta-glucosidase: AXW83_10565.
* Cellulose <=> Cellodextrin. Cellulose + H2O <=> Cellulose + Cellodextrin (R11307, EC 3.2.1.4). Catalysed by endoglucanase: AXW83_03360, AXW83_21500.
* Cellodextrin <=> Cellobiose. Cellodextrin + (n-2) H2O <=> (n-2) D-Glucose + Cellobiose (R02887, EC 3.2.1.21). Catalysed by beta-glucosidase: AXW83_10565.
* Cellodextrin <=> Cellobiose (R11308, EC 3.2.1.4). Catalysed by endoglucanase: AXW83_03360, AXW83_21500.
* beta-D-Glucoside <=> D-Glucose. beta-D-Glucoside + H2O <=> D-Glucose + ROH (R03527, EC 3.2.1.21). Catalysed by beta-glucosidase: AXW83_10565.
* D-Glucuronolactone <=> D-Glucarate. D-Glucuronolactone + NAD+ + 2 H2O <=> D-Glucarate + NADH + H+ (R02957, EC 1.2.1.3). Catalysed by aldehyde dehydrogenase (NAD+): AXW83_12410.
* D-Glucarate <=> 5-Dehydro-4-deoxy-D-glucarate. D-Glucarate <=> 5-Dehydro-4-deoxy-D-glucarate + H2O (R02752, EC 4.2.1.40). Catalysed by glucarate dehydratase: AXW83_08815, AXW83_16730.
* 5-Dehydro-4-deoxy-D-glucarate <=> 2,5-Dioxopentanoate. 5-Dehydro-4-deoxy-D-glucarate <=> 2,5-Dioxopentanoate + H2O + CO2 (R02279, EC 4.2.1.41). Catalysed by 5-dehydro-4-deoxyglucarate dehydratase: AXW83_03330, AXW83_15405.
* 2,5-Dioxopentanoate <=> 2-Oxoglutarate. 2,5-Dioxopentanoate + NAD+ + H2O <=> 2-Oxoglutarate + NADH + H+ (R11768, EC 1.2.1.-). Catalysed by alpha-ketoglutaric semialdehyde dehydrogenase: AXW83_26055.
* D-Glucarate <=> 2-Dehydro-3-deoxy-D-glucarate. D-Glucarate <=> 2-Dehydro-3-deoxy-D-glucarate + H2O (R08056, EC 4.2.1.40). Catalysed by glucarate dehydratase: AXW83_08815, AXW83_16730.
* 2-Dehydro-3-deoxy-L-arabinonate <=> 2,5-Dioxopentanoate. 2-Dehydro-3-deoxy-L-arabinonate <=> 2,5-Dioxopentanoate + H2O (R02278, EC 4.2.1.43). Catalysed by 2-keto-3-deoxy-L-arabinonate dehydratase: AXW83_15040.
* O-Succinyl-L-homoserine <=> 2-Oxobutanoate. O-Succinyl-L-homoserine + H2O <=> 2-Oxobutanoate + Succinate + Ammonia (R00999, EC 2.5.1.48). Catalysed by cystathionine gamma-synthase: AXW83_04285, AXW83_17420.
* O-Succinyl-L-homoserine <=> L-Homocysteine. O-Succinyl-L-homoserine + Hydrogen sulfide <=> L-Homocysteine + Succinate (R01288, EC 2.5.1.48, 2.5.1.-). Catalysed by cystathionine gamma-synthase: AXW83_04285, AXW83_17420; O-succinylhomoserine sulfhydrylase: AXW83_20295.
* Indole-3-acetaldehyde <=> Indole-3-acetate. Indole-3-acetaldehyde + NAD+ + H2O <=> Indole-3-acetate + NADH + H+ (R02678, EC 1.2.1.3). Catalysed by aldehyde dehydrogenase (NAD+): AXW83_12410.
* (Indol-3-yl)acetamide <=> Indole-3-acetate. (Indol-3-yl)acetamide + H2O <=> Indole-3-acetate + Ammonia (R03096, EC 3.5.1.4). Catalysed by amidase: AXW83_16915, AXW83_20915.
* (Indol-3-yl)acetamide <=> 3-Indoleacetonitrile. (Indol-3-yl)acetamide <=> 3-Indoleacetonitrile + H2O (R04020, EC 4.2.1.84). Catalysed by nitrile hydratase subunit alpha: AXW83_16920; nitrile hydratase subunit beta: AXW83_16925.
* 3-Oxoadipate <=> 2-Maleylacetate. 3-Oxoadipate + NAD+ <=> 2-Maleylacetate + NADH + H+ (R02988, EC 1.3.1.32). Catalysed by maleylacetate reductase: AXW83_15385.
* 3-Oxoadipate <=> 2-Maleylacetate. 3-Oxoadipate + NADP+ <=> 2-Maleylacetate + NADPH + H+ (R02989, EC 1.3.1.32). Catalysed by maleylacetate reductase: AXW83_15385.
* L-Formylkynurenine <=> Formylanthranilate. L-Formylkynurenine + H2O <=> Formylanthranilate + L-Alanine (R03936, EC 3.7.1.3). Catalysed by kynureninase: AXW83_13120.
* Formylanthranilate <=> Anthranilate. Formylanthranilate + H2O <=> Formate + Anthranilate (R00988, EC 3.5.1.9). Catalysed by arylformamidase: AXW83_01795.
* Anthranilate <=> L-Kynurenine. L-Kynurenine + H2O <=> Anthranilate + L-Alanine (R00987, EC 3.7.1.3). Catalysed by kynureninase: AXW83_13120.
